iECD_1391 (pascalaldo/bigg_models_data): Reactions with no subsystem
Organism: an organism or community that the file does not name
2 reactions.

1. E. coli biomass objective function (iJO1366) - WT - with 53.95 GAM estimate (Ec_biomass_iJO1366_WT_53p95M)
   0.005381 two linked disacharide tetrapeptide murein units (uncrosslinked, middle of chain) [periplasm] + 7e-06 molybdopterin guanine dinucleotide [cytosol] + 0.000223 Riboflavin [cytosol] + 0.000223 Ubiquinol-8 [cytosol] + 0.000673 three disacharide linked murein units (tetrapeptide crosslinked tetrapeptide (A2pm->D-ala) & tetrapeptide corsslinked tetrapeptide (A2pm->D-ala)) (middle of chain) [periplasm] + 2.5e-05 [2Fe-2S] iron-sulfur cluster [cytosol] + 0.333448 L-Lysine [cytosol] + 0.002944 cardiolipin (tetrahexadecanoyl, n-C16:0) [periplasm] + 0.255712 L-Glutamate [cytosol] + 0.006388 Fe2+ [cytosol] + 0.000279 Acetyl-CoA [cytosol] + 0.000223 Pyridoxal 5'-phosphate [cytosol] + 0.003805 Phosphatidylglycerol (dihexadec-9-enoyl, n-C16:1) [periplasm] + 0.007428 Fe3+ [cytosol] + 0.18569 potassium [cytosol] + 0.000223 Protoheme [cytosol] + 0.000223 Adenosylcobalamin [cytosol] + 5.5e-05 Undecaprenyl diphosphate [cytosol] + 0.411184 L-Valine [cytosol] + 0.000168 CoA [cytosol] + 0.012747 phosphatidylethanolamine (dioctadec-11-enoyl, n-C18:1) [periplasm] + 7e-06 Molybdate [cytosol] + 3.1e-05 Malonyl-CoA [cytosol] + 0.000324 Zinc [cytosol] + 0.437778 L-Leucine [cytosol] + 0.000223 Enterochelin [cytosol] + 0.000223 Thiamine diphosphate [cytosol] + 0.000605 two disacharide linked murein units, tripeptide crosslinked tetrapeptide (A2pm->D-ala) (middle of chain) [periplasm] + 7e-06 molybdopterin cytosine dinucleotide [cytosol] + 0.001345 two linked disacharide tripeptide murein units (uncrosslinked, middle of chain) [periplasm] + 0.595297 Glycine [cytosol] + 48.7529 H2O [cytosol] + 2e-06 Biotin [cytosol] + 0.154187 Glycogen [cytosol] + 0.000223 chorismate [cytosol] + 0.000223 FAD [cytosol] + 0.004439 Phosphatidylglycerol (dihexadec-9-enoyl, n-C16:1) [cytosol] + 0.004957 phosphatidylethanolamine (dioctadec-11-enoyl, n-C18:1) [cytosol] + 0.000248 [4Fe-4S] iron-sulfur cluster [cytosol] + 0.149336 L-Methionine [cytosol] + 0.024732 phosphatidylethanolamine (dihexadec-9enoyl, n-C16:1) [periplasm] + 0.000223 5,6,7,8-Tetrahydrofolate [cytosol] + 0.005448 two disacharide linked murein units, tetrapeptide corsslinked tetrapeptide (A2pm->D-ala) (middle of chain) [periplasm] + 0.209121 GTP [cytosol] + 0.009618 phosphatidylethanolamine (dihexadec-9enoyl, n-C16:1) [cytosol] + 0.004952 Chloride [cytosol] + 0.008253 magnesium [cytosol] + 0.234232 L-Aspartate [cytosol] + 0.000658 Mn2+ [cytosol] + 0.031798 phosphatidylethanolamine (dihexadecanoyl, n-C16:0) [periplasm] + 0.03327 Putrescine [cytosol] + 0.000116 bis-molybdopterin guanine dinucleotide [cytosol] + 0.004892 Phosphatidylglycerol (dihexadecanoyl, n-C16:0) [periplasm] + 0.000223 2-Demethylmenaquinol 8 [cytosol] + 0.000223 5,10-Methylenetetrahydrofolate [cytosol] + 0.000307 nickel [cytosol] + 0.024805 dTTP [cytosol] + 0.000335 NADPH [cytosol] + 0.214798 L-Proline [cytosol] + 0.004126 Sulfate [cytosol] + 0.055234 L-Tryptophan [cytosol] + 0.004952 Calcium [cytosol] + 0.024805 dATP [cytosol] + 54.12 ATP [cytosol] + 0.133993 L-Tyrosine [cytosol] + 0.129799 CTP [cytosol] + 0.000223 S-Adenosyl-L-methionine [cytosol] + 9.8e-05 Succinyl-CoA [cytosol] + 0.00229 cardiolipin (tetrahexadec-9-enoyl, n-C16:1) [periplasm] + 0.282306 L-Isoleucine [cytosol] + 0.000112 NADP+ [cytosol] + 0.000223 Menaquinol 8 [cytosol] + 0.00118 cardiolipin (tetraoctadec-11-enoyl, n-C18:1) [periplasm] + 0.255712 L-Glutamine [cytosol] + 0.140101 UTP [cytosol] + 0.28742 L-Arginine [cytosol] + 0.209684 L-Serine [cytosol] + 0.088988 L-Cysteine [cytosol] + 0.000223 5-Methyltetrahydrofolate [cytosol] + 0.000223 10-Formyltetrahydrofolate [cytosol] + 0.001787 NAD+ [cytosol] + 0.000674 Cu2+ [cytosol] + 0.012379 Ammonium [cytosol] + 0.008151 core oligosaccharide lipid A [extracellular space] + 0.234232 L-Asparagine [cytosol] + 2.4e-05 Co2+ [cytosol] + 0.000223 Siroheme [cytosol] + 0.005707 Phosphatidylglycerol (dihexadecanoyl, n-C16:0) [cytosol] + 0.180021 L-Phenylalanine [cytosol] + 0.001961 Phosphatidylglycerol (dioctadec-11-enoyl, n-C18:1) [periplasm] + 0.246506 L-Threonine [cytosol] + 0.499149 L-Alanine [cytosol] + 0.000223 Heme O [cytosol] + 0.000223 Reduced glutathione [cytosol] + 0.002288 Phosphatidylglycerol (dioctadec-11-enoyl, n-C18:1) [cytosol] + 4.5e-05 NADH [cytosol] + 0.025612 dCTP [cytosol] + 0.012366 phosphatidylethanolamine (dihexadecanoyl, n-C16:0) [cytosol] + 0.006744 Spermidine [cytosol] + 0.092056 L-Histidine [cytosol] + 0.025612 dGTP [cytosol] + 3e-06 lipoate (protein bound) [cytosol] -> 53.95 ADP [cytosol] + 53.9459 Phosphate [cytosol] + 53.95 H+ [cytosol] + 0.749831 Diphosphate [cytosol]

2. E. coli biomass objective function (iJO1366) - core - with 53.95 GAM estimate (Ec_biomass_iJO1366_core_53p95M)
   0.000223 Riboflavin [cytosol] + 0.013894 two disacharide linked murein units, pentapeptide crosslinked tetrapeptide (A2pm->D-ala) (middle of chain) [periplasm] + 0.004338 Sulfate [cytosol] + 0.343161 L-Lysine [cytosol] + 0.000223 Pyridoxal 5'-phosphate [cytosol] + 0.153686 L-Methionine [cytosol] + 0.054154 phosphatidylethanolamine (dihexadec-9enoyl, n-C16:1) [cytosol] + 2.5e-05 Co2+ [cytosol] + 0.026166 dATP [cytosol] + 0.423162 L-Valine [cytosol] + 0.000223 Siroheme [cytosol] + 54.1248 ATP [cytosol] + 0.185265 L-Phenylalanine [cytosol] + 0.612638 Glycine [cytosol] + 0.26316 L-Glutamate [cytosol] + 0.026166 dTTP [cytosol] + 0.008675 magnesium [cytosol] + 0.00026 [4Fe-4S] iron-sulfur cluster [cytosol] + 0.007808 Fe3+ [cytosol] + 7e-06 Molybdate [cytosol] + 0.02106 phosphatidylethanolamine (dihexadec-9enoyl, n-C16:1) [periplasm] + 0.000223 5,6,7,8-Tetrahydrofolate [cytosol] + 0.215096 GTP [cytosol] + 48.6015 H2O [cytosol] + 0.000576 CoA [cytosol] + 0.221055 L-Proline [cytosol] + 0.000691 Mn2+ [cytosol] + 0.241055 L-Aspartate [cytosol] + 0.045946 phosphatidylethanolamine (dihexadecanoyl, n-C16:0) [periplasm] + 0.290529 L-Isoleucine [cytosol] + 0.000122 bis-molybdopterin guanine dinucleotide [cytosol] + 0.001831 NAD+ [cytosol] + 0.000341 Zinc [cytosol] + 0.26316 L-Glutamine [cytosol] + 0.133508 CTP [cytosol] + 2.6e-05 [2Fe-2S] iron-sulfur cluster [cytosol] + 0.006715 Fe2+ [cytosol] + 0.056843 L-Tryptophan [cytosol] + 0.005205 Calcium [cytosol] + 5.5e-05 Undecaprenyl diphosphate [cytosol] + 0.137896 L-Tyrosine [cytosol] + 0.000223 S-Adenosyl-L-methionine [cytosol] + 0.000223 FAD [cytosol] + 0.000447 NADP+ [cytosol] + 0.005205 Chloride [cytosol] + 0.000223 5,10-Methylenetetrahydrofolate [cytosol] + 0.144104 UTP [cytosol] + 0.295792 L-Arginine [cytosol] + 2e-06 Biotin [cytosol] + 0.09158 L-Cysteine [cytosol] + 0.215792 L-Serine [cytosol] + 0.000223 2-Octaprenyl-6-hydroxyphenol [cytosol] + 0.094738 L-Histidine [cytosol] + 0.253687 L-Threonine [cytosol] + 0.000709 Cu2+ [cytosol] + 0.013013 Ammonium [cytosol] + 0.000223 Protoheme [cytosol] + 0.019456 KDO(2)-lipid IV(A) [extracellular space] + 0.000223 Thiamine diphosphate [cytosol] + 0.513689 L-Alanine [cytosol] + 0.195193 potassium [cytosol] + 0.450531 L-Leucine [cytosol] + 0.027017 dCTP [cytosol] + 0.017868 phosphatidylethanolamine (dihexadecanoyl, n-C16:0) [cytosol] + 0.241055 L-Asparagine [cytosol] + 0.000223 10-Formyltetrahydrofolate [cytosol] + 0.027017 dGTP [cytosol] + 0.000323 nickel [cytosol] -> 53.9457 Phosphate [cytosol] + 0.773903 Diphosphate [cytosol] + 53.95 H+ [cytosol] + 53.95 ADP [cytosol]